Citric Acid Cycle in an organism or community that the file does not name
Subsystem of E. coli iJR904 (bioasp/meneco-pp), a genome-scale metabolic model of an organism or community that the file does not name. It holds 10 reactions.
The model file names no subsystems; reactions are grouped by the subsystem or pathway that their identifiers have in BiGG, VMH, KEGG or MetaCyc, so a group may be only a fragment of its pathway.

- Citrate ⇌ Isocitrate in the cytosol. Aconitate hydratase (EC 4.2.1.3), no gene assigned.
- Isocitrate + Nicotinamide adenine dinucleotide phosphate ⇌ CO2 + 2-Oxoglutarate + Nicotinamide adenine dinucleotide phosphate - reduced in the cytosol. Isocitrate dehydrogenase (NADP) (EC 1.1.1.42), no gene assigned.
- Acetyl-CoA + H2O + Oxaloacetate → H+ + Citrate + Coenzyme A in the cytosol. Citrate synthase (EC 2.3.3.1, 2.3.3.16, 2.3.3.3), no gene assigned.
- Fumarate + Menaquinol 8 → Succinate + Menaquinone 8 in the cytosol. Fumarate reductase, no gene assigned.
- mal-L + Menaquinone 8 → Menaquinol 8 + Oxaloacetate in the cytosol. Malate dehydrogenase (menaquinone 8 as acceptor), no gene assigned.
- mal-L + Nicotinamide adenine dinucleotide ⇌ H+ + Oxaloacetate + Nicotinamide adenine dinucleotide - reduced in the cytosol. Malate dehydrogenase (EC 1.1.1.299, 1.1.1.37), no gene assigned.
- Flavin adenine dinucleotide oxidized + Succinate → Flavin adenine dinucleotide reduced + Fumarate in the cytosol. SUCD1i, no gene assigned.
- 2-Demethylmenaquinol 8 + Fumarate → Succinate + 2-Demethylmenaquinone 8 in the cytosol. Fumarate reductase (EC 1.3.99.1), no gene assigned.
- ATP C10H12N5O13P3 + Coenzyme A + Succinate ⇌ ADP C10H12N5O10P2 + Succinyl-CoA + Phosphate in the cytosol. Succinyl-CoA synthetase (ADP-forming) (EC 6.2.1.5), no gene assigned.
- Fumarate + H2O ⇌ mal-L in the cytosol. Fumarase (EC 4.2.1.2), no gene assigned.